One subsystem of iNRG857_1313 (pascalaldo/bigg_models_data), a genome-scale metabolic model of an organism or community that the file does not name: 118 reactions and 75 genes.
The model file names no subsystems; reactions are grouped by the subsystem or pathway that their identifiers have in BiGG, VMH, KEGG or MetaCyc, so a group may be only a fragment of its pathway.

- silver [cytosol] + H+ [extracellular space] -> silver [extracellular space] + H+ [cytosol]. silver transport out via proton antiport, encoded by NRG857_02570 and NRG857_02575 and NRG857_02580 and NRG857_02585.
- 2 Aerobactin + FADH2 -> 2 aerobactin minus Fe3 + FAD + 2 Fe2+ + 2 H+ in the cytosol. aerobactin reductase, no gene assigned.
- aerobactin minus Fe3 [cytosol] + H+ [periplasm] -> aerobactin minus Fe3 [periplasm] + H+ [cytosol]. aerobactin secretion (to periplasm), no gene assigned.
- Fe2+ [cytosol] + H+ [periplasm] -> Fe2+ [periplasm] + H+ [cytosol]. iron (Fe+2) transport out via proton antiport (periplasm), encoded by NRG857_19545.
- ATP [cytosol] + Fe2+ [periplasm] + H2O [cytosol] -> ADP [cytosol] + Fe2+ [cytosol] + H+ [cytosol] + Phosphate [cytosol]. iron (II) transport via ABC system (periplasm), encoded by NRG857_16875.
- Fe2+ [periplasm] + H+ [periplasm] -> Fe2+ [cytosol] + H+ [cytosol]. iron (II) transport in via proton symport (periplasm), encoded by NRG857_12020.
- Fe2+ [periplasm] -> Fe2+ [cytosol]. iron (+2) transport in via permease (no H+), encoded by NRG857_15145.
- 4 Fe2+ + 4 H+ + O2 -> 4 Fe3+ + 2 H2O in the periplasm. ferroxidase (EC 1.16.3.1), encoded by NRG857_00640.
- ATP [cytosol] + Fe3+ [periplasm] + H2O [cytosol] -> ADP [cytosol] + Fe3+ [cytosol] + H+ [cytosol] + Phosphate [cytosol]. iron (III) transport via ABC system (periplasm to cytoplasm) (EC 3.6.3.30), no gene assigned.
- 2 Aerobactin + Reduced FMN -> 2 aerobactin minus Fe3 + 2 Fe2+ + FMN + 2 H+ in the cytosol. aerobactin reductase, no gene assigned.
- 2 Aerobactin + Reduced riboflavin -> 2 aerobactin minus Fe3 + 2 Fe2+ + 2 H+ + Riboflavin in the cytosol. aerobactin reductase, no gene assigned.
- aerobactin minus Fe3 + Fe3+ -> Aerobactin in the extracellular space. aerobactin Fe-loading reaction (spontaneous), spontaneous (no gene).
- Calcium [cytosol] + H+ [periplasm] -> Calcium [periplasm] + H+ [cytosol]. calcium (Ca+2) transport out via proton antiport (periplasm), encoded by NRG857_06230.
- Calcium [cytosol] + Sodium [periplasm] <-> Calcium [periplasm] + Sodium [cytosol]. calcium / sodium antiporter (1:1), encoded by NRG857_15850.
- 2 Chloride [periplasm] + H+ [cytosol] -> 2 Chloride [cytosol] + H+ [periplasm]. chloride transport out via proton antiport (2:1) (periplasm), encoded by NRG857_00805 or NRG857_07975.
- 2 coprogen + FADH2 -> 2 coprogen unloaded (no Fe(III)) + FAD + 2 Fe2+ + 2 H+ in the cytosol. coprogen(Fe(III)) reductase, no gene assigned.
- coprogen unloaded (no Fe(III)) [cytosol] + H+ [periplasm] -> coprogen unloaded (no Fe(III)) [periplasm] + H+ [cytosol]. coprogen unloaded secretion, no gene assigned.
- coprogen unloaded (no Fe(III)) [periplasm] + H+ [periplasm] -> coprogen unloaded (no Fe(III)) [extracellular space] + H+ [cytosol]. coprogen unloaded secretion (extracellular), no gene assigned.
- coprogen unloaded (no Fe(III)) + Fe3+ -> coprogen in the extracellular space. coprogen Fe-loading reaction (spontaneaous), spontaneous (no gene).
- 2 coprogen + Reduced FMN -> 2 coprogen unloaded (no Fe(III)) + 2 Fe2+ + FMN + 2 H+ in the cytosol. coprogen(Fe(III)) reductase, no gene assigned.
- 2 coprogen + Reduced riboflavin -> 2 coprogen unloaded (no Fe(III)) + 2 Fe2+ + 2 H+ + Riboflavin in the cytosol. coprogen(Fe(III)) reductase, no gene assigned.
- ATP [cytosol] + Cu+ [cytosol] + H2O [cytosol] -> ADP [cytosol] + Cu+ [periplasm] + H+ [cytosol] + Phosphate [cytosol]. Copper (Cu +1) ABC transporter (periplasm) (EC 3.6.3.54), encoded by NRG857_02310.
- 4 Cu+ + 4 H+ + O2 -> 4 Cu2+ + 2 H2O in the periplasm. Cuprous Oxidase (Cu+1) (EC 1.16.3), encoded by NRG857_00640.
- Cu2+ [periplasm] -> Cu2+ [cytosol]. copper transport in via permease (no H+), encoded by NRG857_15145.
- ATP [cytosol] + Cu2+ [cytosol] + H2O [cytosol] -> ADP [cytosol] + Cu2+ [periplasm] + H+ [cytosol] + Phosphate [cytosol]. Copper (Cu+2) ABC transporter (periplasm) (EC 3.6.3, 3.6.3.4), encoded by NRG857_17200.
- Hydrogen cyanide + Thiosulfate -> H+ + Sulfite + Thiocyanate in the periplasm. Cyanide sulfurtransferase (periplasmic) (EC 2.8.1.1), encoded by NRG857_06715.
- Reduced FMN + Isethionic acid + O2 -> FMN + Glycolaldehyde + H2O + H+ + Sulfite in the cytosol. FMNH2-dependent monooxygenase (EC 1.14.14.5), encoded by NRG857_04275.
- Reduced FMN + methanesulfonate + O2 -> Formaldehyde + FMN + H2O + H+ + Sulfite in the cytosol. FMNH2-dependent monooxygenase (methanesulfonate) (EC 1.14.14.34, 1.14.14.5, 1.14.14.), encoded by NRG857_04275.
- ethanesulfonate + Reduced FMN + O2 -> Acetaldehyde + FMN + H2O + H+ + Sulfite in the cytosol. FMNH2-dependent monooxygenase (ethanesulfonate), encoded by NRG857_04275.
- butanesulfonate + Reduced FMN + O2 -> Butanal + FMN + H2O + H+ + Sulfite in the cytosol. FMNH2-dependent monooxygenase (butanesulfonate) (EC 1.14.14.5), encoded by NRG857_04275.
- Reduced FMN + O2 + sulfoacetate -> FMN + Glyoxylate + H2O + H+ + Sulfite in the cytosol. FMNH2-dependent monooxygenase (sulfoacetate), encoded by NRG857_04275.
- ATP [cytosol] + ferric 2,3-dihydroxybenzoylserine [periplasm] + H2O [cytosol] -> ADP [cytosol] + ferric 2,3-dihydroxybenzoylserine [cytosol] + H+ [cytosol] + Phosphate [cytosol]. ferric 2,3-dihydroxybenzoylserine transport via ABC system (periplasm), encoded by NRG857_02685 and NRG857_02665 and NRG857_02675 and NRG857_02670.
- ferric 2,3-dihydroxybenzoylserine -> 2,3-dihydroxybenzoylserine + Fe3+ in the cytosol. release of Fe(III) from ferric 2,3-dihydroxybenzoylserine, no gene assigned.
- ATP [cytosol] + Fe(III)hydroxamate [periplasm] + H2O [cytosol] -> ADP [cytosol] + Fe(III)hydroxamate [cytosol] + H+ [cytosol] + Phosphate [cytosol]. ferric-dicitrate transport via ABC system (periplasm), encoded by NRG857_00795 and NRG857_00785 and NRG857_00790.
- FADH2 + 2 Fe(III)hydroxamate -> FAD + 2 Fe2+ + 2 Fe(III)hydoxamate, unloaded + 2 H+ in the cytosol. Fe(III)hydroxamate reductase, no gene assigned.
- Fe(III)hydoxamate, unloaded [cytosol] + H+ [periplasm] -> Fe(III)hydoxamate, unloaded [periplasm] + H+ [cytosol]. Fe(III)hydroxamate unloaded secretion, no gene assigned.
- Fe(III)hydoxamate, unloaded [periplasm] + H+ [periplasm] -> Fe(III)hydoxamate, unloaded [extracellular space] + H+ [cytosol]. Fe(III)hydroxamate unloaded secretion (extracellular), no gene assigned.
- Fe3+ + Fe(III)hydoxamate, unloaded -> Fe(III)hydroxamate in the extracellular space. Fe(III) hydroxamate Fe-loading reaction (spontaneaous), spontaneous (no gene).
- 2 Fe(III)hydroxamate + Reduced FMN -> 2 Fe2+ + 2 Fe(III)hydoxamate, unloaded + FMN + 2 H+ in the cytosol. Fe(III)hydroxamate reductase, no gene assigned.
- 2 Fe(III)hydroxamate + Reduced riboflavin -> 2 Fe2+ + 2 Fe(III)hydoxamate, unloaded + 2 H+ + Riboflavin in the cytosol. Fe(III)hydroxamate reductase, no gene assigned.
- ATP [cytosol] + Ferrichrome [periplasm] + H2O [cytosol] -> ADP [cytosol] + Ferrichrome [cytosol] + H+ [cytosol] + Phosphate [cytosol]. ferrichrome transport via ABC system (periplasm) (EC 3.6.3.34), encoded by NRG857_00795 and NRG857_00785 and NRG857_00790.
- FADH2 + 2 Ferrichrome -> FAD + 2 Fe2+ + 2 Ferrichrome minus Fe(III) + 2 H+ in the cytosol. Ferrichrome reductase, no gene assigned.
- Ferrichrome minus Fe(III) [cytosol] + H+ [periplasm] -> Ferrichrome minus Fe(III) [periplasm] + H+ [cytosol]. ferrichrome (minus Fe) secretion (to periplasm), no gene assigned.
- Ferrichrome minus Fe(III) [periplasm] + H+ [periplasm] -> Ferrichrome minus Fe(III) [extracellular space] + H+ [cytosol]. ferrichrome (minus Fe) secretion (to extracellular), no gene assigned.
- Fe3+ + Ferrichrome minus Fe(III) -> Ferrichrome in the extracellular space. ferrichrome Fe(III)-loading reaction (spontaneous), spontaneous (no gene).
- 2 Ferrichrome + Reduced FMN -> 2 Fe2+ + 2 Ferrichrome minus Fe(III) + FMN + 2 H+ in the cytosol. Ferrichrome reductase, no gene assigned.
- 2 Ferrichrome + Reduced riboflavin -> 2 Fe2+ + 2 Ferrichrome minus Fe(III) + 2 H+ + Riboflavin in the cytosol. Ferrichrome reductase, no gene assigned.
- ATP [cytosol] + Fe-enterobactin [periplasm] + H2O [cytosol] -> ADP [cytosol] + Fe-enterobactin [cytosol] + H+ [cytosol] + Phosphate [cytosol]. Fe-enterobactin transport via ABC system (periplasm) (EC 3.6.3.34), encoded by NRG857_02685 and NRG857_02665 and NRG857_02675 and NRG857_02670.
- Fe-enterobactin + 3 H2O -> 3 2,3-dihydroxybenzoylserine + Fe3+ + 3 H+ in the cytosol. Enterochelin Esterase (Fe containing), encoded by NRG857_02645.
- FADH2 + 2 Fe-enterobactin -> 2 Enterochelin + FAD + 2 Fe2+ + 2 H+ in the cytosol. Fe-enterobactin reduction (Fe(III)-unloading), no gene assigned.
- Enterochelin + 3 H2O -> 3 2,3-dihydroxybenzoylserine + 3 H+ in the cytosol. Enterochelin Esterase (EC 3.1.1), encoded by NRG857_02645.
- Enterochelin + UDPglucose -> Enterobactin monoglycosylated + H+ + UDP in the cytosol. Glycosyl transferase, encoded by iroB.
- Enterobactin monoglycosylated + UDPglucose -> H+ + Salmochelin-S4 + UDP in the cytosol. Glycosyl transferase, encoded by iroB.
- Enterochelin + H2O -> 2-3-dihydroxybenzoylserine trimer in the cytosol. enterobactin hydrolase, encoded by NRG857_02645.
- 2 Fe-enterobactin + Reduced FMN -> 2 Enterochelin + 2 Fe2+ + FMN + 2 H+ in the cytosol. Fe-enterobactin reduction (Fe(III)-unloading), no gene assigned.
- 2 Fe-enterobactin + Reduced riboflavin -> 2 Enterochelin + 2 Fe2+ + 2 H+ + Riboflavin in the cytosol. Fe-enterobactin reduction (Fe(III)-unloading), no gene assigned.
- Enterochelin [periplasm] + H+ [periplasm] -> Enterochelin [extracellular space] + H+ [cytosol]. enterochelin transport (secretion periplasm), encoded by NRG857_15110.
- Enterochelin + Fe3+ -> Fe-enterobactin in the extracellular space. enterobactin Fe(III) binding (spontaneous), spontaneous (no gene).
- ATP [cytosol] + ferroxamine [periplasm] + H2O [cytosol] -> ADP [cytosol] + ferroxamine [cytosol] + H+ [cytosol] + Phosphate [cytosol]. ferroxamine transport via ABC system (periplasm), encoded by NRG857_00795 and NRG857_00785 and NRG857_00790.
- FADH2 + 2 ferroxamine -> FAD + 2 Fe2+ + 2 ferroxamine minus Fe(3) + 2 H+ in the cytosol. ferroxamine reductase, encoded by NRG857_22080.
- ferroxamine minus Fe(3) [cytosol] + H+ [periplasm] -> ferroxamine minus Fe(3) [periplasm] + H+ [cytosol]. ferroxamine (minus Fe3) secretion (to periplasm), no gene assigned.
- ferroxamine minus Fe(3) [periplasm] + H+ [periplasm] -> ferroxamine minus Fe(3) [extracellular space] + H+ [cytosol]. ferroxamine (minus Fe3) secretion (to extracellular), no gene assigned.
- Fe3+ + ferroxamine minus Fe(3) -> ferroxamine in the extracellular space. ferroxamine Fe3-loading reaction (spontaneous), spontaneous (no gene).
- 2 ferroxamine + Reduced FMN -> 2 Fe2+ + 2 ferroxamine minus Fe(3) + FMN + 2 H+ in the cytosol. ferroxamine reductase, encoded by NRG857_22080.
- 2 ferroxamine + Reduced riboflavin -> 2 Fe2+ + 2 ferroxamine minus Fe(3) + 2 H+ + Riboflavin in the cytosol. ferroxamine reductase, encoded by NRG857_22080.
- Hydrogen sulfide + 2 O2 -> 2 H+ + Sulfate in the cytosol. Hydrogen sulfide oxidation, no gene assigned.
- ATP [cytosol] + H2O [cytosol] + Hg2+ [cytosol] -> ADP [cytosol] + H+ [cytosol] + Hg2+ [periplasm] + Phosphate [cytosol]. Mercury (Hg+2) ABC transporter (periplasm), encoded by NRG857_17200.
- H+ [periplasm] + Hg2+ [cytosol] -> H+ [cytosol] + Hg2+ [periplasm]. mercury (Hg+2) transport out via proton antiport (periplasm), encoded by NRG857_19545.
- 2 H+ [cytosol] + magnesium [periplasm] <-> 2 H+ [periplasm] + magnesium [cytosol]. magnesium (Mg+2) transport in/out via proton antiport (periplasm), no gene assigned.
- magnesium [periplasm] -> magnesium [cytosol]. magnesium (+2) transport in via diffusion, encoded by NRG857_18940.
- ATP [cytosol] + H2O [cytosol] + magnesium [periplasm] -> ADP [cytosol] + H+ [cytosol] + magnesium [cytosol] + Phosphate [cytosol]. Magnesium (Mg+2) ABC transporter (ubtake, periplasm) (EC 3.6.3.2), encoded by NRG857_21580.
- ATP [cytosol] + H2O [cytosol] + Molybdate [periplasm] -> ADP [cytosol] + H+ [cytosol] + Molybdate [cytosol] + Phosphate [cytosol]. molybdate transport via ABC system (periplasm) (EC 3.6.3.29), encoded by (NRG857_03380 and NRG857_03385 and NRG857_03390) or (NRG857_12140 and NRG857_12150 and NRG857_12145 and NRG857_19555) or (NRG857_12140 and NRG857_12155 and NRG857_12150 and NRG857_12145).
- Nitrous oxide [periplasm] <-> Nitrous oxide [cytosol]. nitrious oxide transport (diffusion), spontaneous (no gene).
- 3 H+ [periplasm] + 2 Sodium [cytosol] -> 3 H+ [cytosol] + 2 Sodium [periplasm]. sodium proton antiporter (H:NA is 1.5) (periplasm), encoded by NRG857_06055.
- 2 H+ [periplasm] + Sodium [cytosol] -> 2 H+ [cytosol] + Sodium [periplasm]. sodium proton antiporter (H:NA is 2) (periplasm), encoded by NRG857_00105.
- H+ [periplasm] + Sodium [cytosol] -> H+ [cytosol] + Sodium [periplasm]. sodium transport out via proton antiport (cytoplasm to periplasm), encoded by NRG857_03790 or NRG857_06230.
- Ammonium [periplasm] <-> Ammonium [cytosol]. ammonia reversible transport (periplasm), encoded by NRG857_02135 (can also be spontaneous).
- Nitric oxide [periplasm] <-> Nitric oxide [cytosol]. NO transport (diffusion), spontaneous (no gene).
- O2 [periplasm] <-> O2 [cytosol]. o2 transport via diffusion (periplasm), spontaneous (no gene).
- H+ [periplasm] + Phosphate [periplasm] <-> H+ [cytosol] + Phosphate [cytosol]. phosphate reversible transport via symport (periplasm), encoded by NRG857_14825.
- ATP [cytosol] + H2O [cytosol] + Phosphate [periplasm] -> ADP [cytosol] + H+ [cytosol] + 2 Phosphate [cytosol]. phosphate transport via ABC system (uptake, periplasm) (EC 3.6.3.27), encoded by NRG857_18555 and NRG857_18550 and NRG857_18560 and NRG857_18565.
- 2 H+ [periplasm] + Selenate [periplasm] -> 2 H+ [cytosol] + Selenate [cytosol]. selenate transport via proton symport (periplasm), encoded by NRG857_12140 and NRG857_12155 and NRG857_12150 and NRG857_12145.
- Menaquinol 8 + Selenate -> H2O + Menaquinone 8 + selenite in the cytosol. selenate reductase, encoded by NRG857_07945 and NRG857_07950 and NRG857_07960 and NRG857_07965.
- 4 Reduced glutathione + 2 H+ + selenite -> Selenodiglutathione + Oxidized glutathione + 3 H2O in the cytosol. selenate glutathione reductase, no gene assigned.
- Selenodiglutathione + H+ + NADPH -> Glutathiolselenolate + Reduced glutathione + NADP+ in the cytosol. selenate glutathione reductase II, no gene assigned.
- Glutathiolselenolate + NADPH -> Reduced glutathione + NADP+ + Selenide in the cytosol. selenate glutathione reductase III, no gene assigned.
- arsenate + 2 Reduced glutathione -> arsenite + Oxidized glutathione + H2O in the cytosol. arsenate reductase (EC 1.20.4.1), encoded by NRG857_17370 and NRG857_05130.
- H+ [periplasm] + selenite [periplasm] -> H+ [cytosol] + selenite [cytosol]. selenite transport via proton symport (periplasm), encoded by NRG857_12140 and NRG857_12155 and NRG857_12150 and NRG857_12145.
- sulfur dioxide [periplasm] <-> sulfur dioxide [cytosol]. SO2 transport via diffusion (periplasm), spontaneous (no gene).
- H+ [periplasm] + Sulfate [periplasm] -> H+ [cytosol] + Sulfate [cytosol]. sulfate transport in via proton symport (periplasm to cytoplasm), encoded by NRG857_06175.
- ATP [cytosol] + H2O [cytosol] + Sulfate [periplasm] -> ADP [cytosol] + H+ [cytosol] + Phosphate [cytosol] + Sulfate [cytosol]. sulfate transport via ABC system (periplasm) (EC 3.6.3.25), encoded by (NRG857_12140 and NRG857_12155 and NRG857_12150 and NRG857_12145) or (NRG857_03380 and NRG857_03385 and NRG857_03390) or (NRG857_12140 and NRG857_12150 and NRG857_12145 and NRG857_19555).
- ATP [cytosol] + H2O [cytosol] + Thiosulfate [periplasm] -> ADP [cytosol] + H+ [cytosol] + Phosphate [cytosol] + Thiosulfate [cytosol]. thiosulfate transport via ABC system (periplasm) (EC 3.6.3.25), encoded by (NRG857_12140 and NRG857_12155 and NRG857_12150 and NRG857_12145) or (NRG857_12140 and NRG857_12150 and NRG857_12145 and NRG857_19555).
- ATP [cytosol] + H2O [cytosol] + tungstate [periplasm] -> ADP [cytosol] + H+ [cytosol] + Phosphate [cytosol] + tungstate [cytosol]. tungstate transport via ABC system (periplasm) (EC 3.6.3.55), encoded by NRG857_03380 and NRG857_03385 and NRG857_03390.
- Fe3+ + Salmochelin-S4 -> Salmochelin-S4-Fe-III in the extracellular space. Salmochelin S4 Fe III binding spontaneous, spontaneous (no gene).
- ATP [cytosol] + H2O [cytosol] + Salmochelin-S4-Fe-III [periplasm] -> ADP [cytosol] + H+ [cytosol] + Phosphate [cytosol] + Salmochelin-S4-Fe-III [cytosol]. Salmochelin S4 Fe III transport via ABC system periplasm, encoded by NRG857_02685 and NRG857_02665 and NRG857_02675 and NRG857_02670.
- Fe3+ + Salmochelin-S2 -> Salmochelin-S2-Fe-III in the extracellular space. Salmochelin s2 Fe III sequestration, spontaneous (no gene).
- ATP [cytosol] + H2O [cytosol] + Salmochelin-S2-Fe-III [periplasm] -> ADP [cytosol] + H+ [cytosol] + Phosphate [cytosol] + Salmochelin-S2-Fe-III [cytosol]. Salmochelin s2 Fe III transport via ABC system periplasm, encoded by NRG857_02685 and NRG857_02665 and NRG857_02675 and NRG857_02670.
- ATP [cytosol] + Cadmium [cytosol] + H2O [cytosol] -> ADP [cytosol] + Cadmium [periplasm] + H+ [cytosol] + Phosphate [cytosol]. Cadmium (Cd+2) ABC transporter (periplasm) (EC 3.6.3.3, 3.6.3.46), encoded by NRG857_17200.
- Cadmium [periplasm] -> Cadmium [cytosol]. cadmium (+2) transport in via permease (no H+), encoded by NRG857_15145.
- Cadmium [cytosol] + H+ [periplasm] -> Cadmium [periplasm] + H+ [cytosol]. cadmium (Cd+2) transport out via proton antiport (periplasm), encoded by NRG857_19545 or NRG857_03325.
- ATP [cytosol] + Co2+ [cytosol] + H2O [cytosol] -> ADP [cytosol] + Co2+ [periplasm] + H+ [cytosol] + Phosphate [cytosol]. Cobalt (Co+2) ABC transporter (periplasm), encoded by NRG857_17200.
- Co2+ [periplasm] -> Co2+ [cytosol]. cobalt transport in via permease (no H+), encoded by NRG857_15145 or NRG857_18940.
- Co2+ [cytosol] + H+ [periplasm] -> Co2+ [periplasm] + H+ [cytosol]. cobalt (Co+2) transport out via proton antiport (periplasm), encoded by NRG857_03325 or NRG857_19545.
- ATP [cytosol] + H2O [cytosol] + potassium [periplasm] -> ADP [cytosol] + H+ [cytosol] + potassium [cytosol] + Phosphate [cytosol]. Potassium ABC transporter (periplasm) (EC 3.6.3.10, 3.6.3.12), encoded by NRG857_03145 and NRG857_03140 and NRG857_03135.
- H+ [periplasm] + potassium [cytosol] -> H+ [cytosol] + potassium [periplasm]. potassium transport out via proton antiport (periplasm), encoded by NRG857_06230 or NRG857_03790 or NRG857_16610 or NRG857_00245.
- H+ [periplasm] + potassium [periplasm] -> H+ [cytosol] + potassium [cytosol]. potassium transport in via proton symport (periplasm), encoded by (NRG857_06660 and NRG857_16295 and NRG857_19215) or NRG857_06420 or NRG857_18660.
- H+ [periplasm] + Mn2+ [cytosol] -> H+ [cytosol] + Mn2+ [periplasm]. manganese (Mn+2) transport out via proton antiport (periplasm), encoded by NRG857_19545 or NRG857_03325.
- Mn2+ [periplasm] -> Mn2+ [cytosol]. manganese transport in via permease (no H+), encoded by NRG857_15145.
- ATP [cytosol] + H2O [cytosol] + nickel [cytosol] -> ADP [cytosol] + H+ [cytosol] + nickel [periplasm] + Phosphate [cytosol]. Nickle (Ni+2) ABC transporter (periplasm) (EC 3.6.3.24), encoded by NRG857_17200.
- nickel [periplasm] -> nickel [cytosol]. nickel (+2) transport in via permease (no H+), encoded by NRG857_18940.
- H+ [periplasm] + nickel [cytosol] -> H+ [cytosol] + nickel [periplasm]. nickle (Ni+2) transport out via proton antiport (periplasm), encoded by NRG857_19545 or NRG857_03325.
- ATP [cytosol] + H2O [cytosol] + nickel [periplasm] -> ADP [cytosol] + H+ [cytosol] + nickel [cytosol] + Phosphate [cytosol]. nickel transport via ABC system (uptake, periplasm) (EC 3.6.3.24), encoded by (NRG857_17235 and NRG857_17240 and NRG857_17245 and NRG857_17250 and NRG857_17255) or NRG857_21580.
- H+ [periplasm] + Nitrite [periplasm] <-> H+ [cytosol] + Nitrite [cytosol]. nitrite transport in via proton symport, reversible (periplasm), encoded by NRG857_16695 or NRG857_06265.
- Nitrite [cytosol] + Nitrate [periplasm] -> Nitrite [periplasm] + Nitrate [cytosol]. nitrate transport in via nitrite antiport (periplasm), encoded by NRG857_06265.
- ATP [cytosol] + H2O [cytosol] + Zinc [cytosol] -> ADP [cytosol] + H+ [cytosol] + Phosphate [cytosol] + Zinc [periplasm]. Zinc (Zn+2) ABC transporter, efflux (periplasm) (EC 3.6.3.5), encoded by NRG857_17200.
- Zinc [periplasm] -> Zinc [cytosol]. zinc transport in via permease (no H+), encoded by NRG857_15145.
- H+ [periplasm] + Zinc [cytosol] -> H+ [cytosol] + Zinc [periplasm]. zinc (Zn+2) transport out via proton antiport (periplasm), encoded by NRG857_19545 or NRG857_03325.
- ATP [cytosol] + H2O [cytosol] + Zinc [periplasm] -> ADP [cytosol] + H+ [cytosol] + Phosphate [cytosol] + Zinc [cytosol]. zinc (Zn+2) transport via ABC system (periplasm) (EC 3.6.3.5), encoded by NRG857_09310 and NRG857_09320 and NRG857_09315.

Subsystem: Inorganic Ion Transport and Metabolism